akk_GCF_018847015.1 (Zhangjyfree/fast-mic-manuscript): beta-D-glucuronide and D-glucuronate degradation
Organism: an organism or community that the file does not name
8 reactions and 5 genes.

reaction | equation | compartment | EC | gene rule | PMID
rxn01457_c0: D-Galacturonate aldose-ketose-isomerase | D-Galacturonate <=> D-Tagaturonate | cytosol | 5.3.1.12 | NZ_CP072018_1_1978 | -
rxn15293_c0: D-Galacturonate aldose-ketose-isomerase | galacturonate <=> D-Tagaturonate | cytosol | 5.3.1.12 | NZ_CP072018_1_1978 | -
rxn11513_c0: beta-D-glucuronoside glucuronosohydrolase | H2O + Luteolin 7-O-[beta-D-glucuronosyl-(1->2)-beta-D-glucuronide]-4'-O-beta-D- glucuronide => Glucuronate + Luteolin 7-O-beta-D-diglucuronide | cytosol | 3.2.1.31 | NZ_CP072018_1_554 or NZ_CP072018_1_76 or NZ_CP072018_1_78 or NZ_CP072018_1_854 | -
rxn01080_c0: D-glucuronate aldose-ketose-isomerase | Glucuronate <=> D-Fructuronate | cytosol | 5.3.1.12 | NZ_CP072018_1_1978 | -
rxn15213_c0: D-glucuronate aldose-ketose-isomerase | beta-D-Glucuronic acid <=> D-Fructuronate | cytosol | 5.3.1.12 | NZ_CP072018_1_1978 | -
rxn11788_c0: SN38 glucuronide glucuronosohydrolase | H2O + SN-38G => Glucuronate + SN-38 | cytosol | 3.2.1.31 | NZ_CP072018_1_554 or NZ_CP072018_1_76 or NZ_CP072018_1_78 or NZ_CP072018_1_854 | -
rxn15725_c0: beta-D-glucuronoside glucuronosohydrolase | H2O + Luteolin 7-O-[beta-D-glucuronosyl-(1->2)-beta-D-glucuronide]-4'-O-beta-D- glucuronide => Luteolin 7-O-beta-D-diglucuronide + beta-D-Glucuronic acid | cytosol | 3.2.1.31 | NZ_CP072018_1_554 or NZ_CP072018_1_76 or NZ_CP072018_1_78 or NZ_CP072018_1_854 | -
rxn15727_c0: SN38 glucuronide glucuronosohydrolase | H2O + SN-38G => SN-38 + beta-D-Glucuronic acid | cytosol | 3.2.1.31 | NZ_CP072018_1_554 or NZ_CP072018_1_76 or NZ_CP072018_1_78 or NZ_CP072018_1_854 | -

Genes: NZ_CP072018_1_1978, NZ_CP072018_1_554, NZ_CP072018_1_76, NZ_CP072018_1_78, NZ_CP072018_1_854